Inorganic Ion Transport and Metabolism in an organism or community that the file does not name
Subsystem of E. coli iJR904 (bioasp/meneco-pp), a genome-scale metabolic model of an organism or community that the file does not name. It holds 86 reactions.
The model file names no subsystems; reactions are grouped by the subsystem or pathway that their identifiers have in BiGG, VMH, KEGG or MetaCyc, so a group may be only a fragment of its pathway.

1. Aerobactin reductase
   2 arbtn-fe3 + FADH2 -> 2 H+ + 2 Fe2+ + FAD + 2 Aerobactin minus Fe3  (cytosol)

2. Aerobactin secretion (to periplasm)
   Aerobactin minus Fe3 [cytosol] + H+ [periplasm] -> H+ [cytosol] + Aerobactin minus Fe3 [periplasm]

3. Iron (Fe+2) transport out via proton antiport (periplasm)
   Fe2+ [cytosol] + H+ [periplasm] -> H+ [cytosol] + Fe2+ [periplasm]

4. Iron (II) transport via ABC system (periplasm)
   ATP C10H12N5O13P3 [cytosol] + Fe2+ [periplasm] + H2O [cytosol] -> ADP C10H12N5O10P2 [cytosol] + H+ [cytosol] + Phosphate [cytosol] + Fe2+ [cytosol]

5. Iron (II) transport in via proton symport (periplasm)
   Fe2+ [periplasm] + H+ [periplasm] -> H+ [cytosol] + Fe2+ [cytosol]

6. Iron (+2) transport in via permease (no H+)
   Fe2+ [periplasm] -> Fe2+ [cytosol]

7. Aerobactin reductase
   2 arbtn-fe3 + Reduced FMN -> 2 H+ + FMN C17H19N4O9P + 2 Fe2+ + 2 Aerobactin minus Fe3  (cytosol)

8. Aerobactin reductase
   2 arbtn-fe3 + Reduced riboflavin -> 2 H+ + Riboflavin C17H20N4O6 + 2 Fe2+ + 2 Aerobactin minus Fe3  (cytosol)

9. Aerobactin Fe-loading reaction (spontaneous)
   Aerobactin minus Fe3 + Iron (Fe3+) -> arbtn-fe3  (extraorganism)

10. Arsenate reductase, EC 1.20.4.1
   Arsenate + 2 Reduced glutathione -> H2O + Oxidized glutathione + Arsenite  (cytosol)

11. Calcium / sodium antiporter (1:1)
   Calcium [cytosol] + Sodium [periplasm] <-> Sodium [cytosol] + Calcium [periplasm]

12. Chloride transport out via proton antiport (2:1) (periplasm)
   2 Chloride [periplasm] + H+ [cytosol] -> 2 Chloride [cytosol] + H+ [periplasm]

13. Coprogen(Fe(III)) reductase
   2 Coprogen + FADH2 -> 2 H+ + 2 Fe2+ + FAD + 2 cpgn-un  (cytosol)

14. Coprogen unloaded secretion
   cpgn-un [cytosol] + H+ [periplasm] -> H+ [cytosol] + cpgn-un [periplasm]

15. Coprogen(Fe(III)) reductase
   2 Coprogen + Reduced FMN -> 2 H+ + FMN C17H19N4O9P + 2 Fe2+ + 2 cpgn-un  (cytosol)

16. Coprogen(Fe(III)) reductase
   2 Coprogen + Reduced riboflavin -> 2 H+ + Riboflavin C17H20N4O6 + 2 Fe2+ + 2 cpgn-un  (cytosol)

17. Coprogen Fe-loading reaction (spontaneaous)
   cpgn-un + Iron (Fe3+) -> Coprogen  (extraorganism)

18. Copper (Cu +1) ABC transporter (periplasm), EC 3.6.3.54
   ATP C10H12N5O13P3 [cytosol] + Cu+ [cytosol] + H2O [cytosol] -> ADP C10H12N5O10P2 [cytosol] + H+ [cytosol] + Cu+ [periplasm] + Phosphate [cytosol]

19. Cuprous Oxidase (Cu+1), EC 1.16.3
   4 Cu+ + 4 H+ + O2 -> 2 H2O + 4 Copper  (periplasm)

20. Copper (Cu+2) ABC transporter (periplasm), EC 3.6.3, 3.6.3.4
   ATP C10H12N5O13P3 [cytosol] + Copper [cytosol] + H2O [cytosol] -> ADP C10H12N5O10P2 [cytosol] + H+ [cytosol] + Phosphate [cytosol] + Copper [periplasm]

21. FMNH2-dependent monooxygenase, EC 1.14.14.5
   Reduced FMN + Isethionic acid + O2 -> Sulfite + H+ + FMN C17H19N4O9P + Glycolaldehyde + H2O  (cytosol)

22. FMNH2-dependent monooxygenase (methanesulfonate), EC 1.14.14.34, 1.14.14.5, 1.14.14.
   Reduced FMN + Methanesulfonate + O2 -> Sulfite + H+ + FMN C17H19N4O9P + Formaldehyde + H2O  (cytosol)

23. FMNH2-dependent monooxygenase (ethanesulfonate)
   Ethanesulfonate + Reduced FMN + O2 -> Sulfite + H+ + FMN C17H19N4O9P + H2O + Acetaldehyde  (cytosol)

24. FMNH2-dependent monooxygenase (sulfoacetate)
   Reduced FMN + O2 + Sulfoacetate -> Sulfite + H+ + FMN C17H19N4O9P + H2O + Glyoxylate  (cytosol)

25. Iron transport from ferric-dicitrate via ABC system (periplasm)
   ATP C10H12N5O13P3 [cytosol] + Fe(III)dicitrate [periplasm] + H2O [cytosol] -> ADP C10H12N5O10P2 [cytosol] + H+ [cytosol] + Iron (Fe3+) [cytosol] + 2 Citrate [cytosol] + Phosphate [cytosol]

26. Release of Fe(III) from ferric 2,3-dihydroxybenzoylserine
   Ferric 2,3-dihydroxybenzoylserine -> Iron (Fe3+) + 2,3-dihydroxybenzoylserine  (cytosol)

27. Ferric-dicitrate transport via ABC system (periplasm)
   ATP C10H12N5O13P3 [cytosol] + Fe(III)hydroxamate [periplasm] + H2O [cytosol] -> ADP C10H12N5O10P2 [cytosol] + H+ [cytosol] + Fe(III)hydroxamate [cytosol] + Phosphate [cytosol]

28. Fe(III)hydroxamate reductase
   FADH2 + 2 Fe(III)hydroxamate -> 2 H+ + 2 fe3hox-un + 2 Fe2+ + FAD  (cytosol)

29. Fe(III)hydroxamate unloaded secretion
   fe3hox-un [cytosol] + H+ [periplasm] -> H+ [cytosol] + fe3hox-un [periplasm]

30. Fe(III)hydroxamate unloaded secretion (extracellular)
   fe3hox-un [periplasm] + H+ [periplasm] -> H+ [cytosol] + fe3hox-un [extraorganism]

31. Fe(III)hydroxamate reductase
   2 Fe(III)hydroxamate + Reduced FMN -> 2 H+ + FMN C17H19N4O9P + 2 fe3hox-un + 2 Fe2+  (cytosol)

32. Fe(III)hydroxamate reductase
   2 Fe(III)hydroxamate + Reduced riboflavin -> 2 H+ + 2 fe3hox-un + Riboflavin C17H20N4O6 + 2 Fe2+  (cytosol)

33. Iron (III) transport via ABC system (periplasm to cytoplasm), EC 3.6.3.30
   ATP C10H12N5O13P3 [cytosol] + Iron (Fe3+) [periplasm] + H2O [cytosol] -> ADP C10H12N5O10P2 [cytosol] + H+ [cytosol] + Iron (Fe3+) [cytosol] + Phosphate [cytosol]

34. Ferrichrome reductase
   FADH2 + 2 Ferrichrome -> 2 H+ + 2 fecrm-un + 2 Fe2+ + FAD  (cytosol)

35. Ferrichrome (minus Fe) secretion (to periplasm)
   fecrm-un [cytosol] + H+ [periplasm] -> fecrm-un [periplasm] + H+ [cytosol]

36. Ferrichrome (minus Fe) secretion (to extracellular)
   fecrm-un [periplasm] + H+ [periplasm] -> H+ [cytosol] + fecrm-un [extraorganism]

37. Ferrichrome Fe(III)-loading reaction (spontaneous)
   Iron (Fe3+) + fecrm-un -> Ferrichrome  (extraorganism)

38. Ferrichrome reductase
   2 Ferrichrome + Reduced FMN -> 2 H+ + FMN C17H19N4O9P + 2 fecrm-un + 2 Fe2+  (cytosol)

39. Ferrichrome reductase
   2 Ferrichrome + Reduced riboflavin -> 2 H+ + 2 fecrm-un + Riboflavin C17H20N4O6 + 2 Fe2+  (cytosol)

40. Fe-enterobactin transport via ABC system (periplasm), EC 3.6.3.34
   ATP C10H12N5O13P3 [cytosol] + Fe-enterobactin [periplasm] + H2O [cytosol] -> ADP C10H12N5O10P2 [cytosol] + H+ [cytosol] + Phosphate [cytosol] + Fe-enterobactin [cytosol]

41. Enterochelin Esterase (Fe containing)
   Fe-enterobactin + 3 H2O -> 3 H+ + Iron (Fe3+) + 3 2,3-dihydroxybenzoylserine  (cytosol)

42. Fe-enterobactin reduction (Fe(III)-unloading)
   FADH2 + 2 Fe-enterobactin -> 2 H+ + 2 Enterochelin + 2 Fe2+ + FAD  (cytosol)

43. Enterochelin Esterase, EC 3.1.1
   Enterochelin + 3 H2O -> 3 H+ + 3 2,3-dihydroxybenzoylserine  (cytosol)

44. Fe-enterobactin reduction (Fe(III)-unloading)
   2 Fe-enterobactin + Reduced FMN -> 2 H+ + FMN C17H19N4O9P + 2 Enterochelin + 2 Fe2+  (cytosol)

45. Fe-enterobactin reduction (Fe(III)-unloading)
   2 Fe-enterobactin + Reduced riboflavin -> 2 H+ + 2 Enterochelin + Riboflavin C17H20N4O6 + 2 Fe2+  (cytosol)

46. Enterochelin transport (secretion periplasm)
   Enterochelin [periplasm] + H+ [periplasm] -> H+ [cytosol] + Enterochelin [extraorganism]

47. Ferroxamine reductase
   FADH2 + 2 Generic ferrioxamine-Fe-III -> 2 H+ + 2 feoxam-un + 2 Fe2+ + FAD  (cytosol)

48. Ferroxamine reductase
   2 Generic ferrioxamine-Fe-III + Reduced FMN -> 2 H+ + FMN C17H19N4O9P + 2 feoxam-un + 2 Fe2+  (cytosol)

49. Ferroxamine reductase
   2 Generic ferrioxamine-Fe-III + Reduced riboflavin -> 2 H+ + 2 feoxam-un + Riboflavin C17H20N4O6 + 2 Fe2+  (cytosol)

50. Ferroxamine (minus Fe3) secretion (to extracellular)
   feoxam-un [periplasm] + H+ [periplasm] -> H+ [cytosol] + feoxam-un [extraorganism]

51. Ferroxamine Fe3-loading reaction (spontaneous)
   Iron (Fe3+) + feoxam-un -> Generic ferrioxamine-Fe-III  (extraorganism)

52. Hydrogen sulfide oxidation
   Hydrogen sulfide + 2 O2 -> 2 H+ + Sulfate  (cytosol)

53. Mercury (Hg+2) ABC transporter (periplasm)
   ATP C10H12N5O13P3 [cytosol] + H2O [cytosol] + Mercury charged 2 Hg [cytosol] -> ADP C10H12N5O10P2 [cytosol] + H+ [cytosol] + Phosphate [cytosol] + Mercury charged 2 Hg [periplasm]

54. Mercury (Hg+2) transport out via proton antiport (periplasm)
   H+ [periplasm] + Mercury charged 2 Hg [cytosol] -> H+ [cytosol] + Mercury charged 2 Hg [periplasm]

55. Potassium ABC transporter (periplasm), EC 3.6.3.10, 3.6.3.12
   ATP C10H12N5O13P3 [cytosol] + H2O [cytosol] + Potassium [periplasm] -> ADP C10H12N5O10P2 [cytosol] + H+ [cytosol] + Phosphate [cytosol] + Potassium [cytosol]

56. Potassium transport in via proton symport (periplasm)
   H+ [periplasm] + Potassium [periplasm] -> H+ [cytosol] + Potassium [cytosol]

57. Magnesium (Mg+2) transport in/out via proton antiport (periplasm)
   2 H+ [cytosol] + Magnesium [periplasm] <-> Magnesium [cytosol] + 2 H+ [periplasm]

58. Magnesium (+2) transport in via diffusion
   Magnesium [periplasm] -> Magnesium [cytosol]

59. Magnesium (Mg+2) ABC transporter (ubtake, periplasm), EC 3.6.3.2
   ATP C10H12N5O13P3 [cytosol] + H2O [cytosol] + Magnesium [periplasm] -> ADP C10H12N5O10P2 [cytosol] + H+ [cytosol] + Phosphate [cytosol] + Magnesium [cytosol]

60. Molybdate transport via ABC system (periplasm), EC 3.6.3.29
   ATP C10H12N5O13P3 [cytosol] + H2O [cytosol] + Molybdate [periplasm] -> ADP C10H12N5O10P2 [cytosol] + Molybdate [cytosol] + H+ [cytosol] + Phosphate [cytosol]

61. Nitrious oxide transport (diffusion)
   Nitrous oxide [periplasm] <-> Nitrous oxide [cytosol]

62. Sodium proton antiporter (H:NA is 1.5) (periplasm)
   3 H+ [periplasm] + 2 Sodium [cytosol] -> 3 H+ [cytosol] + 2 Sodium [periplasm]

63. Sodium transport out via proton antiport (cytoplasm to periplasm)
   H+ [periplasm] + Sodium [cytosol] -> H+ [cytosol] + Sodium [periplasm]

64. Ammonia reversible transport (periplasm)
   Ammonium [periplasm] <-> Ammonium [cytosol]

65. Nitrite transport in via proton symport, reversible (periplasm)
   H+ [periplasm] + Nitrite [periplasm] <-> Nitrite [cytosol] + H+ [cytosol]

66. NO transport (diffusion)
   Nitric oxide [periplasm] <-> Nitric oxide [cytosol]

67. O2 transport via diffusion (periplasm)
   O2 [periplasm] <-> O2 [cytosol]

68. Phosphate reversible transport via symport (periplasm)
   H+ [periplasm] + Phosphate [periplasm] <-> H+ [cytosol] + Phosphate [cytosol]

69. Phosphate transport via ABC system (uptake, periplasm), EC 3.6.3.27
   ATP C10H12N5O13P3 [cytosol] + H2O [cytosol] + Phosphate [periplasm] -> ADP C10H12N5O10P2 [cytosol] + H+ [cytosol] + 2 Phosphate [cytosol]

70. Sulfate transport via ABC system (periplasm), EC 3.6.3.25
   ATP C10H12N5O13P3 [cytosol] + H2O [cytosol] + Sulfate [periplasm] -> ADP C10H12N5O10P2 [cytosol] + H+ [cytosol] + Sulfate [cytosol] + Phosphate [cytosol]

71. Thiosulfate transport via ABC system (periplasm), EC 3.6.3.25
   ATP C10H12N5O13P3 [cytosol] + H2O [cytosol] + Thiosulfate [periplasm] -> ADP C10H12N5O10P2 [cytosol] + H+ [cytosol] + Phosphate [cytosol] + Thiosulfate [cytosol]

72. Tungstate transport via ABC system (periplasm), EC 3.6.3.55
   ATP C10H12N5O13P3 [cytosol] + H2O [cytosol] + Tungstate [periplasm] -> ADP C10H12N5O10P2 [cytosol] + H+ [cytosol] + Tungstate [cytosol] + Phosphate [cytosol]

73. Cadmium (Cd+2) ABC transporter (periplasm), EC 3.6.3.3, 3.6.3.46
   ATP C10H12N5O13P3 [cytosol] + Cadmium [cytosol] + H2O [cytosol] -> ADP C10H12N5O10P2 [cytosol] + H+ [cytosol] + Cadmium [periplasm] + Phosphate [cytosol]

74. Cadmium (+2) transport in via permease (no H+)
   Cadmium [periplasm] -> Cadmium [cytosol]

75. Cadmium (Cd+2) transport out via proton antiport (periplasm)
   Cadmium [cytosol] + H+ [periplasm] -> H+ [cytosol] + Cadmium [periplasm]

76. Cobalt (Co+2) ABC transporter (periplasm)
   ATP C10H12N5O13P3 [cytosol] + Co2+ [cytosol] + H2O [cytosol] -> ADP C10H12N5O10P2 [cytosol] + H+ [cytosol] + Co2+ [periplasm] + Phosphate [cytosol]

77. Cobalt transport in via permease (no H+)
   Co2+ [periplasm] -> Co2+ [cytosol]

78. Cobalt (Co+2) transport out via proton antiport (periplasm)
   Co2+ [cytosol] + H+ [periplasm] -> H+ [cytosol] + Co2+ [periplasm]

79. Manganese (Mn+2) transport out via proton antiport (periplasm)
   H+ [periplasm] + Manganese [cytosol] -> H+ [cytosol] + Manganese [periplasm]

80. Manganese transport in via permease (no H+)
   Manganese [periplasm] -> Manganese [cytosol]

81. Nickle (Ni+2) ABC transporter (periplasm), EC 3.6.3.24
   ATP C10H12N5O13P3 [cytosol] + H2O [cytosol] + Nickel [cytosol] -> ADP C10H12N5O10P2 [cytosol] + H+ [cytosol] + Phosphate [cytosol] + Nickel [periplasm]

82. Nickel (+2) transport in via permease (no H+)
   Nickel [periplasm] -> Nickel [cytosol]

83. Nickle (Ni+2) transport out via proton antiport (periplasm)
   H+ [periplasm] + Nickel [cytosol] -> H+ [cytosol] + Nickel [periplasm]

84. Zinc (Zn+2) transport out via proton antiport (periplasm)
   H+ [periplasm] + Zinc [cytosol] -> H+ [cytosol] + Zinc [periplasm]

85. Zinc transport in via permease (no H+)
   Zinc [periplasm] -> Zinc [cytosol]

86. Zinc (Zn+2) transport via ABC system (periplasm), EC 3.6.3.5
   ATP C10H12N5O13P3 [cytosol] + H2O [cytosol] + Zinc [periplasm] -> Zinc [cytosol] + ADP C10H12N5O10P2 [cytosol] + H+ [cytosol] + Phosphate [cytosol]